Reactions with no subsystem in Flavobacterium johnsoniae (strain ATCC 17061 / DSM 2064 / UW101) (part 1 of 5)
Subsystem of Path2Models BMID000000140637, a genome-scale metabolic model of Flavobacterium johnsoniae (strain ATCC 17061 / DSM 2064 / UW101). It holds 687 reactions and 524 genes.

1. methanol:hydrogen-peroxide oxidoreductase (MNXR4427_i), EC 1.11.1.21, 1.11.1.6, 1.11.1.7
   2 H2O + formaldehyde ⇌ methanol + hydrogen peroxide  (intracellular)
   Genes: FJOH_RS16300 or katG

2. MNXR22497_i, EC 3.1.1.11
   methanol + a homogalacturonan ⇌ methylesterified 1,4-α-D-galacturonosyl + H2O  (intracellular)
   Genes: MetaCyc_GIXN_4161_MONOMER or MetaCyc_GIXN_4318_MONOMER

3. MNXR37225_i, EC 3.1.1.11
   H2O + a pectin ⇌ methanol + a pectate  (intracellular)
   Genes: MetaCyc_GIXN_4161_MONOMER or MetaCyc_GIXN_4318_MONOMER

4. MNXR21002_i, EC 3.1.1.1
   H(+) + methanol + indole-3-acetate ⇌ methyl indole-3-acetate + H2O  (intracellular)
   Genes: MetaCyc_GIXN_2504_MONOMER or MetaCyc_GIXN_4246_MONOMER

5. MNXR62209_i, EC 3.1.1.1
   H2O + methyl (-)-jasmonate ⇌ H(+) + methanol + jasmonate  (intracellular)
   Genes: MetaCyc_GIXN_2504_MONOMER or MetaCyc_GIXN_4246_MONOMER

6. MNXR24752_i, EC 3.1.1.1
   H(+) + methanol + salicylate ⇌ methyl salicylate + H2O  (intracellular)
   Genes: MetaCyc_GIXN_2504_MONOMER or MetaCyc_GIXN_4246_MONOMER

7. MNXR62022_i, EC 3.1.1.61
   methanol + peptidyl-glutamate ⇌ a protein-L-glutamate--O5-methyl-ester + H2O  (intracellular)
   Genes: MetaCyc_GIXN_3417_MONOMER

8. MNXR61903_i, EC 2.1.1.80
   S-adenosyl-L-methionine + peptidyl-glutamate ⇌ a protein-L-glutamate--O5-methyl-ester + S-adenosyl-L-homocysteine  (intracellular)
   Genes: MetaCyc_GIXN_3418_MONOMER

9. MNXR57541_i, EC 2.1.1.221
   H(+) + S-adenosyl-L-homocysteine + N1-methylguanine9 in tRNA ⇌ guanine9 in tRNA + S-adenosyl-L-methionine  (intracellular)
   Genes: MetaCyc_GIXN_2241_MONOMER

10. MNXR49040_i, EC 2.8.1.6
   H(+) + biotin + 2 5'-deoxyadenosine + 2 L-methionine zwitterion + an unsulfurated sulfur acceptor ⇌ dethiobiotin(1-) + 2 S-adenosyl-L-methionine + S-sulfanyl-[acceptor]  (intracellular)
   Genes: MetaCyc_GIXN_822_MONOMER

11. MNXR57540_i, EC 2.1.1.228
   H(+) + S-adenosyl-L-homocysteine + N1-methylguanine37 in tRNA ⇌ guanine37 in tRNA + S-adenosyl-L-methionine  (intracellular)
   Genes: MetaCyc_GIXN_2241_MONOMER

12. MNXR24116_i
   H(+) + S-adenosyl-L-homocysteine + a [protein]-N5-methyl-L-glutamine ⇌ S-adenosyl-L-methionine + a [protein]-L-glutamine  (intracellular)
   Genes: MetaCyc_GIXN_5136_MONOMER

13. MNXR63990_i, EC 2.8.1.8
   2 5'-deoxyadenosine + 2 L-methionine zwitterion + a [lipoyl-carrier protein] N6-lipoyl-L-lysine ⇌ 2 S-adenosyl-L-methionine + a [lipoyl-carrier protein] N6-octanoyl-L-lysine + 2 hydrogen sulfide  (intracellular)
   Genes: MetaCyc_GIXN_238_MONOMER

14. MNXR63989_i, EC 2.3.1.181
   an octanoyl-[acp] + lipoylprotein ⇌ a [lipoyl-carrier protein] N6-octanoyl-L-lysine + holo-[acyl-carrier protein]  (intracellular)
   Genes: MetaCyc_GIXN_1963_MONOMER

15. MNXR63877_i
   ATP + octanoate + lipoylprotein ⇌ diphosphate(3-) + AMP + a [lipoyl-carrier protein] N6-octanoyl-L-lysine  (intracellular)

16. CTP:N-acylneuraminate cytidylyltransferase (MNXR57146_i), EC 2.7.7.43
   diphosphate(3-) + CMP-N-acyl-beta-neuraminate ⇌ N-acylneuraminate + CTP(3-)  (intracellular)
   Genes: MetaCyc_GIXN_320_MONOMER

17. MNXR9881_i, EC 3.6.1.5
   2 H2O + CTP(3-) ⇌ H(+) + 2 H(+) + CMP + 2 phosphate  (intracellular)

18. MNXR24363_i
   H2O + dCTP(3-) + an oxidized flavodoxin ⇌ a reduced flavodoxin + CTP(3-)  (intracellular)

19. MNXR24365_i
   H2O + dATP + an oxidized flavodoxin ⇌ ATP + a reduced flavodoxin  (intracellular)

20. MNXR24366_i
   H2O + dGTP(3-) + an oxidized flavodoxin ⇌ a reduced flavodoxin + GTP  (intracellular)

21. MNXR24364_i
   H2O + an oxidized flavodoxin + dUTP(3-) ⇌ UTP (3-) + a reduced flavodoxin  (intracellular)

22. RXN-13837
   7-oxoheptanoyl-[acyl-carrier-protein]: + an oxidized flavodoxin + H2O ⇌ a pimelyl-[acp] + a reduced flavodoxin + H(+)  (intracellular)

23. MNXR37414_i, EC 2.3.1.47
   H(+) + a pimelyl-[acp] + L-alanine zwitterion ⇌ 8-amino-7-oxononanoic acid zwitterion + CO(2) + holo-[acyl-carrier protein]  (intracellular)
   Genes: MetaCyc_GIXN_835_MONOMER or MetaCyc_GIXN_2476_MONOMER

24. MNXR64009_i, EC 2.3.1.41
   a cis-delta17-C36:1-[acp] + a malonyl-[acp] ⇌ a cis-delta19-3-oxo-C38:1-[acp] + CO(2) + holo-[acyl-carrier protein]  (intracellular)
   Genes: MetaCyc_GIXN_266_MONOMER or MetaCyc_GIXN_459_MONOMER or MetaCyc_GIXN_666_MONOMER or MetaCyc_GIXN_1124_MONOMER or MetaCyc_GIXN_3298_MONOMER

25. MNXR64012_i, EC 1.1.1.100
   H(+) + a cis-delta19-3-oxo-C38:1-[acp] + NADPH ⇌ a cis-delta19-3-hydroxyC38:1-[acp] + NADP(+)  (intracellular)
   Genes: MetaCyc_GIXN_2955_MONOMER

26. MNXR62742_i, EC 1.1.1.100
   H(+) + NADPH + a 3-oxo-docosapentaenoyl [acp] ⇌ NADP(+) + 3R-hydroxy-docosapentaenoyl [acp]  (intracellular)
   Genes: MetaCyc_GIXN_5118_MONOMER

27. MNXR64056_i, EC 1.1.1.100
   H(+) + a cis,cis-delta7,25-3-oxo-C44:2-[acp] + NADPH ⇌ a cis,cis-delta7,25-3-hydroxyC44:2-[acp] + NADP(+)  (intracellular)
   Genes: MetaCyc_GIXN_2955_MONOMER or MetaCyc_GIXN_5118_MONOMER

28. MNXR64080_i, EC 1.1.1.100
   H(+) + a cis-delta5-3-oxo-C24:1-[acp] + NADPH ⇌ a cis-delta5-3-hydroxyC24:1-[acp] + NADP(+)  (intracellular)
   Genes: MetaCyc_GIXN_5118_MONOMER

29. MNXR23932_i, EC 1.1.1.100
   H(+) + a 3-oxo-stearoyl-[acp] + NADPH ⇌ a (R)-3-hydroxystearoyl-[acp] + NADP(+)  (intracellular)
   Genes: MetaCyc_GIXN_5118_MONOMER

30. MNXR23933_i, EC 4.2.1.59
   a trans-octadec-2-enoyl-[acp] + H2O ⇌ a (R)-3-hydroxystearoyl-[acp]  (intracellular)

31. MNXR64017_i, EC 1.1.1.100
   H(+) + a cis,cis-delta15,33-3-oxo-C52:2-[acp] + NADPH ⇌ a cis,cis-delta15,33-3-hydroxy C52:2-[acp] + NADP(+)  (intracellular)
   Genes: MetaCyc_GIXN_2955_MONOMER or MetaCyc_GIXN_5118_MONOMER

32. MNXR64024_i, EC 1.1.1.100
   H(+) + a cis,cis-delta5,23-3-oxo-C42:2-[acp] + NADPH ⇌ a cis,cis-delta5,23-3-hydroxyC42:2-[acp] + NADP(+)  (intracellular)
   Genes: MetaCyc_GIXN_2955_MONOMER or MetaCyc_GIXN_5118_MONOMER

33. MNXR24442_i, EC 1.1.1.100
   NADPH + a 3-oxo-behenoyl-[acp] ⇌ NADP(+) + a (R)-3-hydroxybehenoyl-[acp]  (intracellular)
   Genes: MetaCyc_GIXN_5118_MONOMER or MetaCyc_GIXN_2955_MONOMER

34. MNXR19616_i, EC 1.1.1.100
   H(+) + NADPH + a 3-oxoacyl-[acp] ⇌ NADP(+) + a (3R)-3-hydroxyacyl-[acyl-carrier protein]  (intracellular)
   Genes: MetaCyc_GIXN_2955_MONOMER or MetaCyc_GIXN_5118_MONOMER

35. MNXR19611_i, EC 4.2.1.59
   H2O + a trans-2-enoyl-[acyl-carrier protein] ⇌ a (3R)-3-hydroxyacyl-[acyl-carrier protein]  (intracellular)

36. MNXR21510_i, EC 1.1.1.100
   H(+) + a 3-oxo-pimelyl-[acp] methyl ester + NADPH ⇌ a 3R-hydroxypimelyl-[acp] methyl ester + NADP(+)  (intracellular)
   Genes: MetaCyc_GIXN_2955_MONOMER

37. MNXR21511_i, EC 4.2.1.59
   a 3R-hydroxypimelyl-[acp] methyl ester ⇌ an enoylpimelyl-[acp] methyl ester + H2O  (intracellular)

38. MNXR21512_i, EC 1.3.1.10
   H(+) + an enoylpimelyl-[acp] methyl ester + NADPH ⇌ a pimelyl-[acp] methyl ester + NADP(+)  (intracellular)

39. MNXR21513_i, EC 3.1.1.85
   H(+) + a pimelyl-[acp] + methanol ⇌ a pimelyl-[acp] methyl ester + H2O  (intracellular)

40. MNXR64040_i, EC 1.1.1.100
   H(+) + a cis,cis-delta7,19-3-oxo-C38:2-[acp] + NADPH ⇌ a cis,cis-delta7,19-3-hydroxyC38:2-[acp] + NADP(+)  (intracellular)
   Genes: MetaCyc_GIXN_2955_MONOMER or MetaCyc_GIXN_5118_MONOMER

41. MNXR64074_i, EC 1.1.1.100
   H(+) + a cis,cis-delta21,39-3-oxo-C58:2-[acp] + NADPH ⇌ a cis,cis-delta21,39-3-hydroxyC58:2-[acp] + NADP(+)  (intracellular)
   Genes: MetaCyc_GIXN_2955_MONOMER or MetaCyc_GIXN_5118_MONOMER

42. MNXR64085_i, EC 1.1.1.100
   H(+) + a cis,cis-delta11,29-3-oxo-C48:2-[acp] + NADPH ⇌ a cis,cis-delta11,29-3-hydroxy C48:2-[acp] + NADP(+)  (intracellular)
   Genes: MetaCyc_GIXN_2955_MONOMER or MetaCyc_GIXN_5118_MONOMER

43. MNXR6719_i, EC 1.1.1.128, 1.1.1.264
   H(+) + NADPH + 5-dehydro-D-gluconate ⇌ L-idonate + NADP(+)  (intracellular)

44. MNXR64091_i, EC 1.1.1.100
   H(+) + a cis,cis-delta19,31-3-oxo-C50:2-[acp] + NADPH ⇌ a cis,cis-delta19,31-3-hydroxyC50:2-[acp] + NADP(+)  (intracellular)
   Genes: MetaCyc_GIXN_2955_MONOMER or MetaCyc_GIXN_5118_MONOMER

45. MNXR20965_i, EC 1.1.1.100
   H(+) + a 3-oxo-cis-Δ7-tetradecenoyl-[acp] + NADPH ⇌ a 3R-hydroxy cis Δ7-tetradecenoyl-[acp] + NADP(+)  (intracellular)
   Genes: MetaCyc_GIXN_2955_MONOMER or MetaCyc_GIXN_5118_MONOMER

46. MNXR20966_i, EC 4.2.1.59
   a 3R-hydroxy cis Δ7-tetradecenoyl-[acp] ⇌ a trans-Δ3-cis-Δ7-tetradecenoyl-[acp] + H2O  (intracellular)

47. MNXR20967_i, EC 1.3.1.10
   H(+) + a trans-Δ3-cis-Δ7-tetradecenoyl-[acp] + NADPH ⇌ a cis-Δ7-tetradecenoyl-[acp] + NADP(+)  (intracellular)

48. MNXR37316_i, EC 2.3.1.41
   a 3-oxo-cis-Δ9-hexadecenoyl-[acp] + CO(2) + holo-[acyl-carrier protein] ⇌ a cis-Δ7-tetradecenoyl-[acp] + a malonyl-[acp]  (intracellular)
   Genes: MetaCyc_GIXN_266_MONOMER or MetaCyc_GIXN_459_MONOMER or MetaCyc_GIXN_666_MONOMER or MetaCyc_GIXN_1124_MONOMER or MetaCyc_GIXN_3298_MONOMER

49. MNXR64020_i, EC 2.3.1.41
   a cis-delta11-3-oxo-C30:1-[acp] + CO(2) + holo-[acyl-carrier protein] ⇌ a cis-delta9-C28:1-[acp] + a malonyl-[acp]  (intracellular)
   Genes: MetaCyc_GIXN_266_MONOMER or MetaCyc_GIXN_459_MONOMER or MetaCyc_GIXN_666_MONOMER or MetaCyc_GIXN_1124_MONOMER or MetaCyc_GIXN_3298_MONOMER

50. MNXR64045_i, EC 2.3.1.41
   a cis-delta5-C24:1-[acp] + a malonyl-[acp] ⇌ a cis-delta7-3-oxo-C26:1-[acp] + CO(2) + holo-[acyl-carrier protein]  (intracellular)
   Genes: MetaCyc_GIXN_266_MONOMER or MetaCyc_GIXN_459_MONOMER or MetaCyc_GIXN_666_MONOMER or MetaCyc_GIXN_1124_MONOMER or MetaCyc_GIXN_3298_MONOMER

51. MNXR64052_i, EC 1.1.1.100
   H(+) + a cis-delta7-3-oxo-C26:1-[acp] + NADPH ⇌ a cis-delta7-3-hydroxyC26:1-[acp] + NADP(+)  (intracellular)
   Genes: MetaCyc_GIXN_2955_MONOMER

52. MNXR63284_i, EC 1.1.1.36
   H(+) + NADPH + acetoacetyl-CoA ⇌ (R)-3-hydroxybutanoyl-CoA(4-) + NADP(+)  (intracellular)

53. MNXR23892_i, EC 1.1.1.100
   H(+) + a 3-oxo-cis-vaccenoyl-[acp] + NADPH ⇌ a (R)-3-hydroxy-cis-vaccenoyl-[acp] + NADP(+)  (intracellular)
   Genes: MetaCyc_GIXN_2955_MONOMER

54. MNXR23893_i, EC 4.2.1.59
   a (R)-3-hydroxy-cis-vaccenoyl-[acp] ⇌ a cis-vaccen-2-enoyl-[acp] + H2O  (intracellular)

55. MNXR23894_i
   H(+) + a cis-vaccen-2-enoyl-[acp] + NADPH ⇌ a cis-vaccenoyl-[acp] + NADP(+)  (intracellular)

56. MNXR37890_i, EC 3.1.2.14
   H(+) + cis-vaccenate + holo-[acyl-carrier protein] ⇌ a cis-vaccenoyl-[acp] + H2O  (intracellular)

57. MNXR64031_i, EC 1.1.1.100
   H(+) + a cis,cis-delta13,25-3-oxo-C44:2-[acp] + NADPH ⇌ a cis,cis-delta13,25-3-hydroxyC44:2-[acp] + NADP(+)  (intracellular)
   Genes: MetaCyc_GIXN_2955_MONOMER or MetaCyc_GIXN_5118_MONOMER

58. MNXR64043_i, EC 1.1.1.100
   H(+) + a cis-delta21-3-oxo-C40:1-[acp] + NADPH ⇌ a cis-delta21-3-hydroxyC40:1-[acp] + NADP(+)  (intracellular)
   Genes: MetaCyc_GIXN_2955_MONOMER

59. MNXR23882_i, EC 1.1.1.100
   H(+) + NADPH + a 3-oxo-palmitoyl-[acp] ⇌ an (R)-3-hydroxypalmitoyl-[acp] + NADP(+)  (intracellular)
   Genes: MetaCyc_GIXN_2955_MONOMER

60. MNXR20008_i, EC 4.2.1.59
   H2O + a trans hexadecenoyl-[acp] ⇌ an (R)-3-hydroxypalmitoyl-[acp]  (intracellular)

61. MNXR64021_i, EC 1.1.1.100
   H(+) + a cis-delta11-3-oxo-C30:1-[acp] + NADPH ⇌ a cis-delta11-3-hydroxyC30:1-[acp] + NADP(+)  (intracellular)
   Genes: MetaCyc_GIXN_2955_MONOMER

62. MNXR24381_i, EC 1.3.1.-
   a (1'-hydroxy-3',5'-dioxo-2'-(3''-oxobutanoyl)cyclohexyl)-3,5-dioxohexanethioate-[PKS-acp] + NADPH ⇌ a (1',5'-dihydroxy-3'-oxo-2'-(3''-oxobutanoyl)cyclohexyl)-3,5-dioxohexanethioate-[PKS-acp] + NADP(+)  (intracellular)
   Genes: MetaCyc_GIXN_178_MONOMER or MetaCyc_GIXN_735_MONOMER or MetaCyc_GIXN_851_MONOMER or MetaCyc_GIXN_2382_MONOMER or MetaCyc_GIXN_2560_MONOMER or MetaCyc_GIXN_4692_MONOMER or MetaCyc_GIXN_5041_MONOMER

63. MNXR64035_i, EC 1.1.1.100
   H(+) + a cis-delta9-3-oxo-C28:1-[acp] + NADPH ⇌ a cis-delta9-3-hydroxyC28:1-[acp] + NADP(+)  (intracellular)
   Genes: MetaCyc_GIXN_2955_MONOMER

64. MNXR22342_i, EC 1.1.1.145
   H(+) + NADPH + 3-[(3aS,4S,7aS)-7a-methyl-1,5-dioxo-octahydro-1H-inden-4-yl]propanoyl-CoA ⇌ 5-hydroxy-3-[(3aS,4S,5R,7aS)-7a-methyl-1,5-dioxo-octahydro-1H-inden-4-yl]propanoyl-CoA + NADP(+)  (intracellular)

65. MNXR62680_i, EC 1.3.99.-
   AH2 + (2E)-3-[(3aS,4S,5R,7aS)-5-hydroxy-7a-methyl-1-oxo-octahydro-1H-inden-4-yl]prop-2-enoyl-CoA ⇌ 5-hydroxy-3-[(3aS,4S,5R,7aS)-7a-methyl-1,5-dioxo-octahydro-1H-inden-4-yl]propanoyl-CoA + an oxidized electron acceptor  (intracellular)

66. succinate:acceptor oxidoreductase (MNXR56677_i), EC 1.3.99.1
   AH2 + fumarate(2-) ⇌ succinate(2-) + an oxidized electron acceptor  (intracellular)
   Genes: FJOH_RS03540 or FJOH_RS03545 or FJOH_RS03550 or FJOH_RS17230 or FJOH_RS17235 or MetaCyc_GIXN_698_MONOMER or MetaCyc_GIXN_696_MONOMER or MetaCyc_GIXN_3393_MONOMER

67. MNXR61977_i, EC 1.14.99.3
   2 H(+) + 3 AH2 + heme b + 3 dioxygen ⇌ Fe(2+) + 3 H2O + biliverdin(2-) + carbon monoxide + 3 an oxidized electron acceptor  (intracellular)
   Genes: MetaCyc_GIXN_4003_MONOMER

68. MNXR57577_i, EC 4.1.99.17
   3 H(+) + 5'-deoxyadenosine + formate + L-methionine zwitterion + 4-amino-2-methyl-5-phosphonatomethylpyrimidine(2-) + carbon monoxide ⇌ S-adenosyl-L-methionine + 5-amino-1-(5-phosphonato-D-ribosyl)imidazol-3-ium  (intracellular)
   Genes: MetaCyc_GIXN_1634_MONOMER

69. MNXR20781_i, EC 1.97.1.-
   S-adenosyl-L-methionine + an inactive ribonucleoside triphosphate reductase ⇌ an active ribonucleoside triphosphate reductase + 5'-deoxyadenosine + L-methionine zwitterion  (intracellular)
   Genes: MetaCyc_GIXN_4125_MONOMER

70. MNXR61744_i, EC 3.4.11.18
   H2O + a protein with N-terminal methionine ⇌ L-methionine zwitterion + a peptide  (intracellular)
   Genes: MetaCyc_GIXN_168_MONOMER or MetaCyc_GIXN_1797_MONOMER

71. MNXR63596_i, EC 1.8.4.11
   thioredoxin + a protein-L-methionine-(S)-S-oxide ⇌ thioredoxin disulfide + H2O + L-methionine zwitterion  (intracellular)
   Genes: MetaCyc_GIXN_283_MONOMER or MetaCyc_GIXN_284_MONOMER or MetaCyc_GIXN_2609_MONOMER or MetaCyc_GIXN_2858_MONOMER

72. MNXR2930_i, EC 2.1.1.10
   H(+) + 2 L-methionine zwitterion ⇌ S-methyl-L-methionine zwitterion + homocysteine zwitterion  (intracellular)
   Genes: MetaCyc_GIXN_1538_MONOMER

73. MNXR24120_i, EC 2.4.99.17
   2 H(+) + an epoxyqueuosine34 in tRNA + adenine + L-methionine zwitterion ⇌ a 7-aminomethyl-7-deazaguanosine34 in tRNA + S-adenosyl-L-methionine  (intracellular)
   Genes: MetaCyc_GIXN_526_MONOMER

74. MNXR63854_i, EC 2.4.2.29
   7-ammoniomethyl-7-deazaguanine + a guanine34 in tRNA ⇌ a 7-aminomethyl-7-deazaguanosine34 in tRNA + guanine  (intracellular)
   Genes: MetaCyc_GIXN_50_MONOMER

75. MNXR24172_i, EC 3.2.2.1
   H2O + guanosine ⇌ aldehydo-D-ribose + guanine  (intracellular)

76. MNXR24255_i
   beta-D-ribose ⇌ aldehydo-D-ribose  (intracellular)

77. MNXR6175_i, EC 3.2.2.3
   H2O + uridine ⇌ uracil + aldehydo-D-ribose  (intracellular)

78. MNXR5507_i, EC 3.2.2.-
   H2O + cytidine ⇌ aldehydo-D-ribose + cytosine  (intracellular)

79. MNXR22786_i
   H(+) + ribose-1-arsenate + dihydrolipoate ⇌ lipoate + aldehydo-D-ribose + arsenite(1-)  (intracellular)
   Genes: MetaCyc_GIXN_761_MONOMER or MetaCyc_GIXN_4862_MONOMER

80. MNXR20082_i, EC 3.2.2.7
   H2O + adenosine ⇌ adenine + aldehydo-D-ribose  (intracellular)

81. MNXR24028_i, EC 1.20.4.1
   H2O + arsenite(1-) + an oxidized glutaredoxin ⇌ a reduced glutaredoxin + arsenate(2-)  (intracellular)
   Genes: MetaCyc_GIXN_761_MONOMER or MetaCyc_GIXN_4862_MONOMER

82. MNXR24137_i, EC 3.2.2.27
   uracil + an AP(apurinic or apyrimidinic) site created by glycosylic bond cleavage ⇌ a DNA with uracil  (intracellular)
   Genes: MetaCyc_GIXN_2978_MONOMER

83. MNXR62085_i, EC 2.4.2.29
   H(+) + queuine + a guanine34 in tRNA ⇌ guanine + queuosine at position 34 of a tRNA  (intracellular)
   Genes: MetaCyc_GIXN_50_MONOMER

84. MNXR49556_i
   an epoxyqueuosine34 in tRNA ⇌ queuosine at position 34 of a tRNA  (intracellular)
   Genes: MetaCyc_GIXN_1677_MONOMER

85. MNXR1632_i, EC 2.1.1.64
   H(+) + S-adenosyl-L-homocysteine + ubiquinol-8 ⇌ S-adenosyl-L-methionine + 3-demethylubiquinol-8  (intracellular)
   Genes: MetaCyc_GIXN_1744_MONOMER

86. MNXR62055_i, EC 1.14.-.-
   H2O + 3-demethylubiquinol-8 + an oxidized electron acceptor ⇌ 5-methoxy-2-methyl-3-octaprenylhydroquinone + AH2 + dioxygen  (intracellular)

87. MNXR36762_i, EC 2.1.1.201
   H(+) + 5-methoxy-2-methyl-3-octaprenylhydroquinone + S-adenosyl-L-homocysteine ⇌ S-adenosyl-L-methionine + 6-methoxy-2-octaprenylhydroquinone  (intracellular)

88. MNXR36761_i, EC 1.14.13.-
   H2O + NADP(+) + 6-methoxy-2-octaprenylhydroquinone ⇌ H(+) + 2-methoxy-6-(all-trans-octaprenyl)phenol + dioxygen + NADPH  (intracellular)

89. MNXR57632_i, EC 1.13.99.1
   H(+) + H2O + D-glucuronate ⇌ myo-inositol + dioxygen  (intracellular)
   Genes: MetaCyc_GIXN_3186_MONOMER

90. 2-oxoglutarate:oxygen oxidoreductase (decarboxylating, ethylene-forming) (MNXR9562_i), EC 1.13.12.19
   2 H(+) + 2-oxoglutarate + dioxygen ⇌ 3 CO(2) + H2O + ethene  (intracellular)

91. 3-methyl-2-oxobutanoate:[dihydrolipoyllysine-residue (2-methylpropanoyl)transferase] lipoyllysine 2-oxidoreductase (decarboxylating, acceptor-2-methylpropanoylating) (MNXR48459_i), EC 1.2.4.4
   H(+) + 3-methyl-2-oxobutanoate + Enzyme N6-(lipoyl)lysine ⇌ CO(2) + [Dihydrolipoyllysine-residue (2-methylpropanoyl)transferase] S-(2-methylpropanoyl)dihydrolipoyllysine  (intracellular)
   Genes: FJOH_RS14745

92. (S)-3-Methyl-2-oxopentanoate:[dihydrolipoyllysine-residue (2-methylpropanoyl)transferase] lipoyllysine 2-oxidoreductase (decarboxylating, acceptor-2-methylpropanoylating) (MNXR48658_i), EC 1.2.4.4
   H(+) + (S)-3-methyl-2-oxovalerate + Enzyme N6-(lipoyl)lysine ⇌ CO(2) + [Dihydrolipoyllysine-residue (2-methylpropanoyl)transferase] S-(2-methylbutanoyl)dihydrolipoyllysine  (intracellular)
   Genes: FJOH_RS14745

93. 4-methyl-2-oxopentanoate:[dihydrolipoyllysine-residue (2-methylpropanoyl)transferase] lipoyllysine 2-oxidoreductase (decarboxylating, acceptor-2-methylpropanoylating) (MNXR48460_i), EC 1.2.4.4
   H(+) + 4-methyl-2-oxopentanoate + Enzyme N6-(lipoyl)lysine ⇌ CO(2) + [Dihydrolipoyllysine-residue (2-methylpropanoyl)transferase] S-(3-methylbutanoyl)dihydrolipoyllysine  (intracellular)
   Genes: FJOH_RS14745

94. pyruvate:NAD+ 2-oxidoreductase (CoA-acetylating) (MNXR4132_i), EC 1.2.1.-, 1.2.1.51, 1.2.4.1, 1.8.1.4, 2.3.1.12
   CoA + pyruvate + NAD(+) ⇌ NADH(2-) + CO(2) + acetyl-CoA(4-)  (intracellular)
   Genes: FJOH_RS07660 or FJOH_RS08050 or pdhA or lpdA or lpdA or MetaCyc_GIXN_2190_MONOMER

95. Acetyl-CoA:carbon-dioxide ligase (ADP-forming) (MNXR48676_i), EC 6.4.1.2
   acetyl-CoA(4-) + Carboxybiotin-carboxyl-carrier protein ⇌ malonyl-CoA(5-) + Holo-[carboxylase]  (intracellular)
   Genes: FJOH_RS00255 or accC or accB or accD

96. biotin-carboxyl-carrier-protein:carbon-dioxide ligase (ADP-forming) (MNXR48675_i), EC 6.3.4.14
   ATP + bicarbonate + Holo-[carboxylase] ⇌ Carboxybiotin-carboxyl-carrier protein + ADP + phosphate  (intracellular)
   Genes: accC or FJOH_RS00255 or accB or accD

97. MNXR62625_i, EC 2.3.1.9
   CoA + β-ketovaleryl-CoA ⇌ acetyl-CoA(4-) + propanoyl-CoA  (intracellular)
   Genes: MetaCyc_GIXN_4833_MONOMER or MetaCyc_GIXN_3388_MONOMER or MetaCyc_GIXN_4688_MONOMER

98. MNXR62028_i, EC 2.3.1.9
   CoA + 2-methylacetoacetyl-CoA(4-) ⇌ acetyl-CoA(4-) + propanoyl-CoA  (intracellular)
   Genes: MetaCyc_GIXN_4833_MONOMER or MetaCyc_GIXN_3388_MONOMER or MetaCyc_GIXN_4688_MONOMER

99. MNXR62080_i, EC 6.4.1.3
   H(+) + ADP + phosphate + (S)-methylmalonyl-CoA ⇌ ATP + bicarbonate + propanoyl-CoA  (intracellular)
   Genes: MetaCyc_GIXN_2603_MONOMER

100. MNXR6776_i, EC 4.1.1.31
   oxaloacetate + phosphate ⇌ bicarbonate + phosphoenolpyruvate  (intracellular)
   Genes: MetaCyc_GIXN_2870_MONOMER

101. R07641 (MNXR1067_i), EC 6.3.4.16, 6.3.5.5
   2 H(+) + carbamoyl phosphate(2-) + 2 ADP + phosphate ⇌ NH4(+) + 2 ATP + bicarbonate  (intracellular)
   Genes: MetaCyc_GIXN_108_MONOMER or MetaCyc_GIXN_382_MONOMER

102. MNXR61852_i, EC 6.4.1.2
   H(+) + ADP + phosphate + malonyl-CoA ⇌ acetyl-CoA(4-) + ATP + bicarbonate  (intracellular)
   Genes: MetaCyc_GIXN_47_MONOMER or MetaCyc_GIXN_664_MONOMER or MetaCyc_GIXN_665_MONOMER

103. MNXR20175_i, EC 6.3.4.14
   H(+) + a carboxylated-biotinylated [BCCP dimer] + ADP + phosphate ⇌ ATP + bicarbonate + a biotinylated [BCCP dimer]  (intracellular)
   Genes: MetaCyc_GIXN_664_MONOMER

104. MNXR63875_i, EC 6.4.1.2
   a biotinylated [BCCP dimer] + malonyl-CoA ⇌ a carboxylated-biotinylated [BCCP dimer] + acetyl-CoA(4-)  (intracellular)

105. MNXR61851_i, EC 2.3.1.9
   CoA + acetoacetyl-CoA ⇌ 2 acetyl-CoA(4-)  (intracellular)
   Genes: MetaCyc_GIXN_4833_MONOMER or MetaCyc_GIXN_3388_MONOMER or MetaCyc_GIXN_4688_MONOMER

106. MNXR61984_i, EC 2.3.3.10
   H2O + acetyl-CoA(4-) + acetoacetyl-CoA ⇌ H(+) + CoA + (3S)-3-hydroxy-3-methylglutaryl-CoA(5-)  (intracellular)
   Genes: MetaCyc_GIXN_699_MONOMER

107. MNXR22346_i, EC 3.1.2.-
   H2O + 3-[(3aS,4S,5R,7aS)-5-hydroxy-7a-methyl-1-oxo-octahydro-1H-inden-4-yl]-3-oxopropanoyl-CoA ⇌ H(+) + 3-[(3aS,4S,5R,7aS)-5-hydroxy-7a-methyl-1-oxo-octahydro-1H-indene-4-carboxylate + acetyl-CoA(4-)  (intracellular)

108. MNXR24111_i, EC 2.3.1.12
   CoA + a [pyruvate dehydrogenase E2 protein] N6-S-acetyldihydrolipoyl-L-lysine ⇌ a [pyruvate dehydrogenase E2 protein] N6-dihydrolipoyl-L-lysine + acetyl-CoA(4-)  (intracellular)

109. MNXR24110_i, EC 1.8.1.4
   H(+) + NADH(2-) + a [pyruvate dehydrogenase E2 protein] N6-lipoyl-L-lysine ⇌ a [pyruvate dehydrogenase E2 protein] N6-dihydrolipoyl-L-lysine + NAD(+)  (intracellular)

110. 2-Propyn-1-al:NAD+ oxidoreductase (MNXR15207_i), EC 1.2.1.3
   H2O + prop-2-ynal + NAD(+) ⇌ 2 H(+) + NADH(2-) + propynoate  (intracellular)
   Genes: amaB or FJOH_RS15380 or FJOH_RS24335

111. 2-Oxoglutarate dehydrogenase complex (MNXR595_i), EC 1.2.1.52, 1.2.4.2, 1.8.1.4, 2.3.1.61
   CoA + 2-oxoglutarate + NAD(+) ⇌ NADH(2-) + CO(2) + succinyl-CoA(5-)  (intracellular)
   Genes: odhB or FJOH_RS06530 or lpdA or lpdA or FJOH_RS25770

112. 2-oxoglutarate:[dihydrolipoyllysine-residue succinyltransferase]-lipoyllysine 2-oxidoreductase (decarboxylating, acceptor-succinylating) (MNXR48458_i), EC 1.2.4.2
   2 H(+) + 2-oxoglutarate + Enzyme N6-(lipoyl)lysine ⇌ CO(2) + [Dihydrolipoyllysine-residue succinyltransferase] S-succinyldihydrolipoyllysine  (intracellular)
   Genes: odhB or FJOH_RS06530 or lpdA or lpdA or FJOH_RS25770

113. RXN-13158.c (MNXR5662_i), EC 1.1.1.85
   NAD(+) + (2R,3S)-3-isopropylmalate(2-) ⇌ NADH(2-) + CO(2) + 4-methyl-2-oxopentanoate  (intracellular)
   Genes: leuB or leuB or MetaCyc_GIXN_1330_MONOMER or MetaCyc_GIXN_2930_MONOMER

114. MNXR63797_i, EC 2.3.1.41
   H(+) + a myristoyl-[acp] + malonyl-CoA ⇌ CoA + CO(2) + a 3-oxo-palmitoyl-[acp]  (intracellular)
   Genes: MetaCyc_GIXN_1110_MONOMER or MetaCyc_GIXN_1115_MONOMER or MetaCyc_GIXN_1128_MONOMER or MetaCyc_GIXN_1161_MONOMER or MetaCyc_GIXN_266_MONOMER or MetaCyc_GIXN_459_MONOMER or MetaCyc_GIXN_666_MONOMER or MetaCyc_GIXN_1124_MONOMER or MetaCyc_GIXN_3298_MONOMER

115. MNXR37885_i, EC 2.3.1.41
   CO(2) + a 3-oxo-palmitoyl-[acp] + holo-[acyl-carrier protein] ⇌ a myristoyl-[acp] + a malonyl-[acp]  (intracellular)

116. MNXR23953_i, EC 1.3.1.9
   H(+) + NADH(2-) + a trans tetradec-2-enoyl-[acp] ⇌ a myristoyl-[acp] + NAD(+)  (intracellular)

117. MNXR37201_i, EC 2.3.1.-
   holo-[acyl-carrier protein] + Kdo2-lipid A(6-) ⇌ (KDO)2-(lauroyl)-lipid IVA + a myristoyl-[acp]  (intracellular)
   Genes: MetaCyc_GIXN_1126_MONOMER or MetaCyc_GIXN_4574_MONOMER

118. MNXR64144_i, EC 1.2.1.-
   H2O + fatty aldehyde + NAD(+) ⇌ 2 H(+) + NADH(2-) + a 2,3,4-saturated fatty acid  (intracellular)

119. MNXR61858_i, EC 6.2.1.3
   diphosphate(3-) + AMP + a 2,3,4-saturated fatty acyl CoA ⇌ CoA + ATP + a 2,3,4-saturated fatty acid  (intracellular)

120. MNXR21032_i, EC 1.1.1.1
   H(+) + NADH(2-) + (5-hydroxyindol-3-yl)acetaldehyde ⇌ NAD(+) + 5-hydroxytryptophol  (intracellular)
   Genes: MetaCyc_GIXN_290_MONOMER or MetaCyc_GIXN_2714_MONOMER or MetaCyc_GIXN_2907_MONOMER or MetaCyc_GIXN_3168_MONOMER or MetaCyc_GIXN_3360_MONOMER or MetaCyc_GIXN_3376_MONOMER or MetaCyc_GIXN_4054_MONOMER or MetaCyc_GIXN_4184_MONOMER or MetaCyc_GIXN_4232_MONOMER

121. L-Histidinol:NAD+ oxidoreductase (MNXR2968_i), EC 1.1.1.23
   3 H(+) + 2 NADH(2-) + L-histidine zwitterion ⇌ L-histidinol(1+) + H2O + 2 NAD(+)  (intracellular)
   Genes: MetaCyc_GIXN_2943_MONOMER

122. 4-(phosphonooxy)threonine:NAD oxidoreductase (MNXR16307_i), EC 1.1.1.262
   NADH(2-) + 3-ammonio-2-oxopropyl phosphate(1-) + CO(2) ⇌ 4-(phosphonooxy)-L-threonine + NAD(+)  (intracellular)
   Genes: MetaCyc_GIXN_669_MONOMER

123. MNXR23954_i, EC 1.3.1.9
   H(+) + NADH(2-) + a trans hexadecenoyl-[acp] ⇌ a palmitoyl-[acp] + NAD(+)  (intracellular)

124. MNXR37887_i, EC 3.1.2.14
   H2O + a palmitoyl-[acp] ⇌ H(+) + palmitate + holo-[acyl-carrier protein]  (intracellular)

125. MNXR64034_i, EC 2.3.1.41
   a cis-delta11-C30:1-[acp] + a malonyl-[acp] ⇌ a cis-delta13-3-oxo-C32:1-[acp] + CO(2) + holo-[acyl-carrier protein]  (intracellular)
   Genes: MetaCyc_GIXN_266_MONOMER or MetaCyc_GIXN_459_MONOMER or MetaCyc_GIXN_666_MONOMER or MetaCyc_GIXN_1124_MONOMER or MetaCyc_GIXN_3298_MONOMER

126. MNXR64039_i, EC 1.1.1.100
   H(+) + a cis-delta13-3-oxo-C32:1-[acp] + NADPH ⇌ a cis-delta13-3-hydroxyC32:1-[acp] + NADP(+)  (intracellular)
   Genes: MetaCyc_GIXN_2955_MONOMER

127. MNXR64079_i, EC 1.1.1.100
   H(+) + a cis,cis-delta17,29-3-oxo-C48:2-[acp] + NADPH ⇌ a cis,cis-delta17,29-3-hydroxyC48:2-[acp] + NADP(+)  (intracellular)
   Genes: MetaCyc_GIXN_2955_MONOMER or MetaCyc_GIXN_5118_MONOMER

128. MNXR21506_i, EC 1.1.1.100
   H(+) + a 3-oxo-glutaryl-[acp] methyl ester + NADPH ⇌ a 3R-hydroxyglutaryl-[acp] methyl ester + NADP(+)  (intracellular)
   Genes: MetaCyc_GIXN_2955_MONOMER

129. MNXR21507_i, EC 4.2.1.59
   a 3R-hydroxyglutaryl-[acp] methyl ester ⇌ an enoylglutaryl-[acp] methyl ester + H2O  (intracellular)

130. MNXR21508_i, EC 1.3.1.10
   H(+) + an enoylglutaryl-[acp] methyl ester + NADPH ⇌ a glutaryl-[acp] methyl ester + NADP(+)  (intracellular)

131. MNXR37413_i, EC 2.3.1.41
   a 3-oxo-pimelyl-[acp] methyl ester + CO(2) + holo-[acyl-carrier protein] ⇌ a glutaryl-[acp] methyl ester + a malonyl-[acp]  (intracellular)
   Genes: MetaCyc_GIXN_266_MONOMER or MetaCyc_GIXN_459_MONOMER or MetaCyc_GIXN_666_MONOMER or MetaCyc_GIXN_1124_MONOMER or MetaCyc_GIXN_3298_MONOMER

132. MNXR64047_i, EC 2.3.1.41
   a cis-delta13-C32:1-[acp] + a malonyl-[acp] ⇌ a cis-delta15-3-oxo-C34:1-[acp] + CO(2) + holo-[acyl-carrier protein]  (intracellular)
   Genes: MetaCyc_GIXN_266_MONOMER or MetaCyc_GIXN_459_MONOMER or MetaCyc_GIXN_666_MONOMER or MetaCyc_GIXN_1124_MONOMER or MetaCyc_GIXN_3298_MONOMER

133. MNXR64051_i, EC 1.1.1.100
   H(+) + a cis-delta15-3-oxo-C34:1-[acp] + NADPH ⇌ a cis-delta15-3-hydroxyC34:1-[acp] + NADP(+)  (intracellular)
   Genes: MetaCyc_GIXN_2955_MONOMER

134. MNXR23888_i, EC 1.1.1.100
   H(+) + a 3-oxo-petroslinoyl-[acp] + NADPH ⇌ a (R)-3-hydroxypetroselinoyl-[acp] + NADP(+)  (intracellular)
   Genes: MetaCyc_GIXN_2955_MONOMER

135. MNXR64059_i, EC 1.1.1.100
   H(+) + a cis,cis-delta19,37-3-oxo-C56:2-[acp] + NADPH ⇌ a cis,cis-delta19,37-3-hydroxy-C56:2-[acp] + NADP(+)  (intracellular)
   Genes: MetaCyc_GIXN_2955_MONOMER or MetaCyc_GIXN_5118_MONOMER

136. MNXR64065_i, EC 1.1.1.100
   H(+) + a cis,cis-delta15,27-3-oxo-C46:2-[acp] + NADPH ⇌ a cis,cis-delta15,27-3-hydroxyC46:2-[acp] + NADP(+)  (intracellular)
   Genes: MetaCyc_GIXN_2955_MONOMER or MetaCyc_GIXN_5118_MONOMER

137. MNXR64073_i, EC 1.1.1.100
   H(+) + a cis,cis-delta9,27-3-oxo-C46:2-[acp] + NADPH ⇌ a cis,cis-delta9,27-3-hydroxyC46:2-[acp] + NADP(+)  (intracellular)
   Genes: MetaCyc_GIXN_2955_MONOMER or MetaCyc_GIXN_5118_MONOMER

138. MNXR37828_i, EC 1.14.13.-
   3 H(+) + NADP(+) + divinyl protochlorophyllide a ⇌ NADPH + 131-oxo-magnesium-protoporphyrin IX 13-monomethyl ester  (intracellular)

139. MNXR37827_i, EC 1.14.13.-
   3 H(+) + NADP(+) + 131-oxo-magnesium-protoporphyrin IX 13-monomethyl ester ⇌ NADPH + 131-hydroxy-magnesium-protoporphyrin IX 13-monomethyl ester  (intracellular)